Pathway: Vancomycin resistance - Serratia sp. JSRIV001
KEGG pathway serv01502
Organism: Serratia sp. JSRIV001 (Prokaryotes > Bacteria > Enterobacteria > Serratia)
Genes are placed on KEGG's reference pathway by orthology. The organism may not use every step.
Only part of this genome's gene assignments is listed here.
Class: Human Diseases > Drug resistance: antimicrobial

Genes:
  mraY (KGP17_03870): phospho-N-acetylmuramoyl-pentapeptide-transferase [K01000; EC 2.7.8.13]
  murF (KGP17_03865): UDP-N-acetylmuramoyl-tripeptide--D-alanyl-D-alanine ligase [K01929; EC 6.3.2.10]
  murG (KGP17_03885): UDP-N-acetylglucosamine--N-acetylmuramyl-(pentapeptide) pyrophosphoryl-undecaprenol N-acetylglucosamine transferase [K02563; EC 2.4.1.227]
